Citrate cycle (TCA cycle) in Pseudomonas mendocina (strain NK-01)
Subsystem of Path2Models BMID000000140956, a genome-scale metabolic model of Pseudomonas mendocina (strain NK-01). It holds 26 reactions and 45 genes.
The model assigns no subsystems; reactions are grouped by the KEGG pathway of their KEGG reaction, so a group may be only a fragment of its pathway. Arrows are two-way because the pipeline did not curate directions.

1. oxalosuccinate carboxy-lyase (2-oxoglutarate-forming), EC 1.1.1.41, 1.1.1.42, 4.1.1.-
   H(+) + oxalatosuccinate(3-) <-> CO(2) + 2-oxoglutarate  (intracellular)
   Genes: MDS_2373 or MDS_2374 or MetaCyc_GIWS_2402_MONOMER

2. R00621, EC 1.2.4.2
   2 H(+) + 2-oxoglutarate + Thiamine diphosphate <-> CO(2) + 3-Carboxy-1-hydroxypropyl-ThPP  (intracellular)
   Genes: MDS_2260 or MDS_1155 or MDS_2261 or MDS_2262

3. R03316, EC 1.2.4.2
   [Dihydrolipoyllysine-residue succinyltransferase] S-succinyldihydrolipoyllysine + Thiamine diphosphate <-> 3-Carboxy-1-hydroxypropyl-ThPP + Enzyme N6-(lipoyl)lysine  (intracellular)
   Genes: MDS_2260 or MDS_1155 or MDS_2261 or MDS_2262

4. R03270, EC 1.2.4.1
   H(+) + [Dihydrolipoyllysine-residue acetyltransferase] S-acetyldihydrolipoyllysine + Thiamine diphosphate <-> 2-Hydroxyethyl-ThPP + Enzyme N6-(lipoyl)lysine  (intracellular)
   Genes: MDS_0649 or MDS_0648 or MDS_1155 or MDS_2262

5. pyruvate:thiamin diphosphate acetaldehydetransferase (decarboxylating), EC 1.2.4.1, 2.2.1.6, 4.1.1.1
   H(+) + H(+) + pyruvate + Thiamine diphosphate <-> CO(2) + 2-Hydroxyethyl-ThPP  (intracellular)
   Genes: MDS_0649 or MDS_3059 or MDS_3869 or MDS_3870 or MDS_0648 or MDS_1155 or MDS_2262 or MetaCyc_GIWS_650_MONOMER

6. ATP:oxaloacetate carboxy-lyase (transphosphorylating;phosphoenolpyruvate-forming), EC 4.1.1.49
   CO(2) + ADP + phosphoenolpyruvate <-> ATP + oxaloacetate  (intracellular)
   Genes: MDS_0427 or MDS_3687 or MetaCyc_GIWS_428_MONOMER or MetaCyc_GIWS_3739_MONOMER

7. acetyl-CoA:oxaloacetate C-acetyltransferase (thioester-hydrolysing), EC 2.3.3.1, 2.3.3.3, 4.1.3.7
   H2O + acetyl-CoA(4-) + oxaloacetate <-> H(+) + CoA + citrate  (intracellular)
   Genes: MDS_2255 or MDS_2827 or MDS_3403 or MetaCyc_GIWS_2283_MONOMER

8. citrate hydro-lyase (cis-aconitate-forming), EC 4.2.1.3, 4.2.1.4
   H2O + cis-aconitate(3-) <-> citrate  (intracellular)
   Genes: MDS_2127 or MDS_2638 or MDS_2995 or MetaCyc_GIWS_2152_MONOMER or MetaCyc_GIWS_2671_MONOMER or MetaCyc_GIWS_3039_MONOMER

9. acetyl-CoA:oxaloacetate C-acetyltransferase [(pro-S)-carboxymethyl-forming, ADP-phosphorylating], EC 2.3.3.8, 4.1.3.6
   CoA + citrate + ATP <-> acetyl-CoA(4-) + oxaloacetate + ADP + phosphate  (intracellular)
   Genes: MDS_2255 or MDS_2827 or MDS_3403

10. acetyl-CoA:enzyme N6-(dihydrolipoyl)lysine S-acetyltransferase, EC 2.3.1.12
   dihydrolipoylprotein + acetyl-CoA(4-) <-> CoA + [Dihydrolipoyllysine-residue acetyltransferase] S-acetyldihydrolipoyllysine  (intracellular)
   Genes: MDS_0648 or MDS_0649 or MDS_1155 or MDS_2262

11. pyruvate:ferredoxin 2-oxidoreductase (CoA-acetylating), EC 1.2.7.-, 1.2.7.1
   H(+) + CO(2) + reduced ferredoxin + acetyl-CoA(4-) <-> CoA + oxidized ferredoxin + pyruvate  (intracellular)
   Genes: MDS_0648 or MDS_0649 or MDS_1155 or MDS_2262

12. 2-oxoglutarate:ferredoxin oxidoreductase (decarboxylating), EC 1.2.7.3
   2 H(+) + CO(2) + 2 reduced ferredoxin + succinyl-CoA(5-) <-> CoA + 2 oxidized ferredoxin + 2-oxoglutarate  (intracellular)
   Genes: MDS_1155 or MDS_2260 or MDS_2261 or MDS_2262

13. Isocitrate:NAD+ oxidoreductase (decarboxylating), EC 1.1.1.286, 1.1.1.41
   NAD(+) + isocitrate(3-) <-> NADH(2-) + CO(2) + 2-oxoglutarate  (intracellular)
   Genes: MDS_2373 or MDS_2374

14. GTP:oxaloacetate carboxy-lyase (adding GTP;phosphoenolpyruvate-forming), EC 4.1.1.32
   H(+) + oxaloacetate + GTP <-> CO(2) + GDP(2-) + phosphoenolpyruvate  (intracellular)
   Genes: MDS_0427 or MDS_3687 or MetaCyc_GIWS_428_MONOMER or MetaCyc_GIWS_3739_MONOMER

15. ITP:oxaloacetate carboxy-lyase (adding ITP; phosphoenolpyruvate-forming), EC 4.1.1.32, 4.1.1.49
   H(+) + CO(2) + phosphoenolpyruvate + IDP <-> ITP(3-) + oxaloacetate  (intracellular)
   Genes: MDS_0427 or MDS_3687

16. Succinate:CoA ligase (IDP-forming), EC 6.2.1.4
   H(+) + phosphate + IDP + succinyl-CoA(5-) <-> CoA + succinate(2-) + ITP(3-)  (intracellular)
   Genes: MDS_2263 or MDS_2264

17. Succinate:CoA ligase (ADP-forming), EC 6.2.1.4, 6.2.1.5
   ADP + phosphate + succinyl-CoA(5-) <-> CoA + succinate(2-) + ATP  (intracellular)
   Genes: MDS_2263 or MDS_2264

18. Succinate:CoA ligase (GDP-forming), EC 6.2.1.4
   H(+) + CoA + succinate(2-) + GTP <-> GDP(2-) + phosphate + succinyl-CoA(5-)  (intracellular)
   Genes: MDS_2263 or MDS_2264

19. succinyl-CoA:enzyme N6-(dihydrolipoyl)lysine S-succinyltransferase, EC 2.3.1.61
   dihydrolipoylprotein + succinyl-CoA(5-) <-> CoA + [Dihydrolipoyllysine-residue succinyltransferase] S-succinyldihydrolipoyllysine  (intracellular)
   Genes: MDS_2261 or MDS_1155 or MDS_2260 or MDS_2262

20. Succinate:ubiquinone oxidoreductase, EC 1.3.5.1
   succinate(2-) + Ubiquinone <-> Ubiquinol + fumarate(2-)  (intracellular)
   Genes: MDS_2256 or MDS_2257 or MDS_2258 or MDS_2259

21. (S)-malate hydro-lyase (fumarate-forming), EC 4.2.1.2
   H2O + fumarate(2-) <-> (S)-malate  (intracellular)
   Genes: MDS_3157 or MDS_3557 or MetaCyc_GIWS_3204_MONOMER or MetaCyc_GIWS_3609_MONOMER

22. (S)-malate:NAD+ oxidoreductase, EC 1.1.1.299, 1.1.1.37, 1.1.1.38
   H(+) + NADH(2-) + oxaloacetate <-> NAD(+) + (S)-malate  (intracellular)

23. enzyme N6-(dihydrolipoyl)lysine:NAD+ oxidoreductase, EC 1.8.1.4
   H(+) + NADH(2-) + Enzyme N6-(lipoyl)lysine <-> dihydrolipoylprotein + NAD(+)  (intracellular)
   Genes: MDS_1155 or MDS_2262 or MDS_2260 or MDS_2261 or MDS_0648 or MDS_0649

24. Pyruvate:carbon-dioxide ligase (ADP-forming), EC 6.4.1.1
   pyruvate + ATP + bicarbonate <-> H(+) + oxaloacetate + ADP + phosphate  (intracellular)
   Genes: MDS_4822 or MDS_4823 or MDS_1763 or MDS_1764 or MDS_1765 or MetaCyc_GIWS_4282_MONOMER or MetaCyc_GIWS_4899_MONOMER or MetaCyc_GIWS_4900_MONOMER

25. Isocitrate:NADP+ oxidoreductase, EC 1.1.1.42
   H(+) + oxalatosuccinate(3-) + NADPH <-> NADP(+) + isocitrate(3-)  (intracellular)
   Genes: MDS_2373 or MDS_2374

26. isocitrate hydro-lyase (cis-aconitate-forming), EC 4.2.1.3
   H2O + cis-aconitate(3-) <-> isocitrate(3-)  (intracellular)
   Genes: MDS_2127 or MDS_2638 or MDS_2995